One subsystem of MCF7model (SysBioChalmers/EnzymeConstrained_humanModels), a genome-scale metabolic model of Homo sapiens: 8 reactions and 363 genes.

- 2 [phosphorylase B] + 4 ATP => [phosphorylase A] + 4 ADP in the cytosol. HMR_9488 (EC 2.7.11.19), encoded by PHKA2 or PHKA1 or PHKB or PHKG2 or PHKG1 or CALM1.
- [phosphorylase A] + 4 H2O => 2 [phosphorylase B] + 4 Pi in the cytosol. HMR_9489 (EC 3.1.3.17), no gene assigned.
- m00190c + ATP => [myosin light chain]-phosphate + ADP in the cytosol. HMR_9493 (EC 2.7.11.18), encoded by OBSL1.
- [myosin light chain]-phosphate + H2O => m00190c + Pi in the cytosol. HMR_9494 (EC 3.1.3.53), no gene assigned.
- [pyruvate dehydrogenase (acetyl transferring)]-phosphate + H2O => [pyruvate dehydrogenase (acetyl transferring)] + Pi in the cytosol. HMR_9516 (EC 3.1.3.43), encoded by PDP1 or PDP2.
- [pyruvate dehydrogenase (acetyl transferring)] + ATP => [pyruvate dehydrogenase (acetyl transferring)]-phosphate + ADP in the cytosol. HMR_9517 (EC 2.7.11.2), encoded by PDK2 or PDK3 or PDK1.
- [protein] + ATP => ADP + phosphoprotein in the cytosol. HMR_9577 (EC 2.7.11.1, 2.7.11.8, 2.7.11.9, 2.7.11.10, 2.7.11.11, 2.7.11.12, 2.7.11.13, 2.7.11.17, 2.7.11.21, 2.7.11.22, 2.7.11.24, 2.7.11.25, 2.7.11.30, 2.7.12.1, 2.7.12.2), encoded by CAMKK1 or PRKAR2B or MAP3K14 or MAP3K9 or CDKL3 or MARK4 or CDKL5 or CDK11A or DYRK4 or MAP4K3 or MAP4K5 or CLK1 or PRKCH or VRK2 or MAP2K3 or DAPK2 or TRIO or MAPK9 or EIF2AK2 or CAMK2B or RIOK2 or CDK17 or WNK1 or HIPK2 or PKN2 or MAP2K4 or SLK or CDK13 or PRKCZ or ROCK1 or MAST4 or MAPK6 or TESK2 or CSNK2A2 or MAP4K4 or RPS6KA2 or PRKACA or RPS6KA6 or MARK2 or STK10 or MAP3K13 or NUAK1 or MARK3 or MAP2K7 or ARAF or MKNK1 or MOK or STK17B or ULK2 or MAP3K4 or MAST2 or EIF2AK1 or NLK or AURKA or MAPKAPK5 or MAP3K20 or TRPM7 or MAP3K1 or SRPK1 or CDC7 or MAST3 or MKNK2 or MAPK1 or VRK1 or RPS6KA5 or STK4 or CSNK2A1 or RIOK3 or PIM2 or CDK16 or STK24 or MAPK3 or RIPK2 or IKBKB or STK3 or MAP4K1 or DMPK or VRK3 or DYRK1B or AKT2 or PRKD2 or MAST1 or CDK6 or PRKAG2 or LIMK1 or TGFBR1 or TESK1 or MAPK8 or BMPR1A or MAP3K8 or RPS6KB1 or PRKAR1A or HIPK3 or CAMKK2 or MAPK14 or STK38 or CILK1 or PRP4K or TTK or CERT1 or CLK4 or CSNK1A1 or PRKAR2A or NEK11 or MAPKAPK3 or ACVR2B or NEK4 or ACVR1 or STK16 or PASK or STK25 or PRKD3 or AAK1 or CDK18 or NEK2 or RPS6KA1 or STK11 or SGK1 or NEK6 or NEK9 or MASTL or ACVR2A or CIT or PKN1 or CDK2 or RIOK1 or GTF2F1 or STK35 or MAP2K2 or DYRK2 or PKMYT1 or EIF2AK4 or PRKCSH or PAK4 or MAP3K10 or LATS1 or PRKAB2 or RAF1 or PRKAA1 or CDK8 or DSTYK or DCLK1 or CSNK1G2 or CDK7 or CAMK1 or ROCK2 or STK26 or TAOK3 or SRPK2 or MAP3K7 or CDK4 or ACVR1B or NEK3 or RPS6KC1 or CDK9 or PRPF4 or PIM1 or RIPK1 or NEK1 or MAP2K5 or BMP2K or CDKL2 or MAP3K12 or TSSK4 or ULK3 or PDPK1 or MINK1 or CSNK1D or MAPK4 or AKT1 or PLK4 or MAP3K6 or PRKACB or ENSG00000143466 or MAP3K21 or CDC42BPA or PLK2 or TLK2 or CASK or TAF1 or CAMK2G or PAK1 or ATM or CHEK1 or TAOK2 or LATS2 or CSNK1G3 or NEK7 or UHMK1 or PRKCA or TNIK or CDK19 or CDK20 or MAPK13 or BUB1B or SMG1 or DYRK1A or BRAF or PINK1 or PSKH1 or KALRN or PKN3 or BRSK1 or TAOK1 or SIK3 or NEK8 or RPS6KA4 or MAPKAPK2 or HIPK1 or STK36 or TGFBR2 or NUAK2 or PRKCI or SNRK or PRKCD or STK17A or CDK5 or FASTK or WNK2 or MELK or STK32C or ILK or WEE1 or MAPK7 or PLK1 or CDK12 or DAPK3 or ULK4 or MAP4K2 or PBK or MLKL or MAP2K1 or CSNK1G1 or BUB1 or MAP3K2 or SIK2 or CDK1 or PRKCE or CDC42BPG or EIF2AK3 or TP53RK or OXSR1 or MAP3K11 or PLK3 or BRSK2 or ATR or RPS6KB2 or CLK2 or ULK1 or RPS6KA3 or TSSK6 or ERN1 or GAK or AURKB or CLK3 or PAK2 or MAPK15 or LIMK2 or CAMK1D or RIPK4 or TBK1 or CHEK2 or PRKX or IRAK1 or CDK10 or MAPK11 or PRKG1 or BCR or MAPK12 or PRKAR1B or SBK1 or PIK3R4 or MAP3K5 or IRAK4 or PIM3 or TLK1 or STK39 or CDC42BPB or MAP3K3 or BMPR2 or WHR1 or CSNK2B or STK38L or CHUK or CSNK1E or CDK11B or CDK3 or PRKDC.
- H2O + phosphoprotein => [protein] + Pi in the cytosol. HMR_9578 (EC 3.1.3.16), encoded by PPP5C or PHLPP2 or CTDP1 or PPP2R3A or PPP2R2C or DUSP13B or DUSP12 or PHLPP1 or SSH1 or PPM1F or CDKN3 or PPM1A or PPP2CB or PPP2R1A or PPP3CB or DUSP3 or PTPMT1 or DUSP16 or EPM2A or DUSP22 or PPP2CA or PPM1G or PPP6C or PPP1R3C or DUSP1 or DUSP4 or PPP3CC or RPAP2 or STYXL1 or DUSP9 or ILKAP or PPP2R1B or PPM1B or DUSP5 or PPP3CA or SSH2 or DUSP10 or DUSP11 or CTDSP1 or CTDSPL or PPP4C or DUSP2 or DUSP23 or SSU72 or ENSG00000161326 or PPM1K or DUSP7 or PPM1M or UBLCP1 or ENSG00000167393 or PPM1D or PPP1CA or SSH3 or PPM1E or CTDSP2 or PPP1R2 or DUSP8 or PPP1CC or DUSP28 or PPP1CB or PPP3R1 or PPP2R2A or PGAM5.

Subsystem: Isolated